One subsystem of 112904.0 (lanl/friendlyNets), a genome-scale metabolic model of Enterococcus villorum: 17 reactions and 2 genes.
The model file names no subsystems; reactions are grouped by the subsystem or pathway that their identifiers have in BiGG, VMH, KEGG or MetaCyc, so a group may be only a fragment of its pathway.

1. ATP:cob(I)yrinic acid-a,c-diamide Cobeta-adenosyltransferase, EC 2.5.1.17
   Cob(I)yrinate diamide + ATP + H+ → Triphosphate + Adenosyl cobyrinate diamide  (cytosol)
   Genes: WP_081181351.1

2. ATP:cobinamide Cobeta-adenosyltransferase, EC 2.5.1.17
   Cobinamide + ATP + H+ → Adenosyl cobinamide + Triphosphate  (cytosol)
   Genes: WP_081181351.1

3. Adenosyl cobinamide kinase, EC 2.7.1.156
   ATP + Adenosyl cobinamide → Adenosyl cobinamide phosphate + ADP + H+  (cytosol)

4. Adenosyl cobinamide phosphate guanyltransferase, EC 2.7.7.62
   GTP + Adenosyl cobinamide phosphate → Adenosylcobinamide-GDP + PPi + H+  (cytosol)

5. Adenosylcobalamin 5'-phosphate synthase, EC 2.7.8.26
   alpha-Ribazole + Adenosylcobinamide-GDP → H+ + GMP + Calomide  (cytosol)

6. ATP:cob(I)alamin Co-beta-adenosyltransferase, EC 2.5.1.17
   Cbl + ATP → Calomide + Triphosphate  (cytosol)
   Genes: WP_081181351.1

7. Nicotinate-nucleotide:dimethylbenzimidazole phospho-D-ribosyltransferase, EC 2.4.2.21
   Nicotinate ribonucleotide + Dimethylbenzimidazole → H+ + Niacin + alpha-Ribazole 5'-phosphate  (cytosol)

8. alpha-ribazole 5-phosphate phosphatase, EC 3.1.3.73
   alpha-Ribazole 5'-phosphate + H2O → alpha-Ribazole + Phosphate  (cytosol)

9. L-Glutamate:tRNA(Glu) ligase (AMP-forming), EC 6.1.1.17, 6.1.1.24
   tRNA-Glu + ATP + L-Glutamate → L-Glutamyl-tRNA-Glu + PPi + AMP + H+  (cytosol)
   Genes: WP_081184178.1 or WP_081184178.1

10. L-glutamate-semialdehyde: NADP+ oxidoreductase(L-glutamyl-tRNA(Glu)-forming), EC 1.2.1.70
   NADPH + H+ + L-Glutamyl-tRNA-Glu → NADP + L-Glutamate1-semialdehyde + tRNA-Glu  (cytosol)

11. (S)-4-Amino-5-oxopentanoate 4,5-aminomutase, EC 5.4.3.8
   L-Glutamate1-semialdehyde → 5-Aminolevulinate  (cytosol)

12. 5-aminolevulinate hydro-lyase (adding 5-aminolevulinate and cyclizing; porphobilinogen-forming), EC 4.2.1.24
   2 5-Aminolevulinate → 2 H2O + H+ + Porphobilinogen  (cytosol)

13. porphobilinogen:(4-[2-carboxyethyl]-3-[carboxymethyl]pyrrol-2-yl)methyltransferase (hydrolysing), EC 2.5.1.61, 4.3.1.8
   4 Porphobilinogen + H2O → Hydroxymethylbilane + 4 NH3  (cytosol)

14. Hydroxymethylbilane hydro-lyase(cyclizing), EC 4.2.1.75
   Hydroxymethylbilane → UroporphyrinogenIII + H2O  (cytosol)

15. S-Adenosyl-L-methionine:uroporphyrin-III C-methyltransferase, EC 2.1.1.107
   2 S-Adenosyl-L-methionine + UroporphyrinogenIII → 2 S-Adenosyl-homocysteine + H+ + Precorrin 2  (cytosol)

16. S-Adenosyl-L-methionine:uroporphyrin-III C-methyltransferase, EC 1.3.1.76
   Precorrin 2 + NAD → Sirohydrochlorin + NADH + 2 H+  (cytosol)

17. S-Adenosyl-L-methionine:uroporphyrin-III C-methyltransferase, EC 4.99.1.4
   Sirohydrochlorin + Fe2+ → 2 H+ + Siroheme  (cytosol)

Subsystem: Porphyrin and chlorophyll metabolism